One subsystem of AGORA2 Streptococcus agalactiae GB00020, a genome-scale metabolic model of Streptococcus agalactiae GB00020, version 2.01: 5 reactions and 10 genes.

- S-Alkyl-L-cysteine S-oxide <-> 2-aminoacrylic acid + Alkyl sulfenate in the cytosol. S-Alkyl-L-cysteine S-oxide alkyl-sulfenate-lyase, encoded by WP_000568324.1 or SAG0305_RS118925.
- 2 Aryl thiol + Hydroperoxide <-> H2O + alcohol + Oxidized thiol-containing reductant (R-S-S-R) in the cytosol. thiol-containing-reductant:hydroperoxide oxidoreductase, encoded by ahpC [WP_000060538.1].
- Acetoacetate + Coenzyme M + NADP+ <-> CO2 + NADPH + 2-(2-Oxopropylthio)ethanesulfonate in the cytosol. 2-mercaptoethanesulfonate,acetoacetate:NADP+ oxidoreductase, encoded by WP_000272353.1.
- H+ + NADPH + Oxidized thioredoxin <-> NADP+ + Reduced thioredoxin in the cytosol. Thioredoxin reductase (EC 1.8.1.9), encoded by SAG0305_RS112940 or SAG0305_RS117425. MetaNetX MNXR84310.
- 2 Reduced glutathione + thiosulfate(2-) <-> Oxidized glutathione + Hydrogen sulfide + Sulfite in the cytosol. Thiosulfate thiol sulfurtransferase, encoded by WP_000639602.1 or WP_000173341.1 or WP_000863499.1 or SAG0305_RS111350. MetaNetX MNXR84885.

Subsystem: Sulfur metabolism